61171.0 (lanl/friendlyNets): genome-scale metabolic model of Holdemania filiformis
File 61171.0.xml in the GitHub repository lanl/friendlyNets.

The model has 863 reactions, 834 metabolites and 677 genes. Metabolites by compartment: cytosol 741, extracellular space 93.
The model file names no subsystems; reactions are grouped by the subsystem or pathway that their identifiers have in BiGG, VMH, KEGG or MetaCyc, so a group may be only a fragment of its pathway.

Subsystems (reactions, genes):
- Reactions with no subsystem: 204, 199
- Transport: 105, 162
- Exchange and demand reactions: 96, 0
- Purine metabolism: 52, 42
- Pyrimidine metabolism: 50, 32
- Glycine, serine and threonine metabolism: 23, 26
- Glycolysis / Gluconeogenesis: 16, 40
- Porphyrin and chlorophyll metabolism: 16, 3
- Pentose phosphate pathway: 14, 16
- Lysine biosynthesis: 13, 9
- Amino sugar and nucleotide sugar metabolism: 13, 21
- Pentose and glucuronate interconversions: 12, 13
- Fructose and mannose metabolism: 12, 19
- Nicotinate and nicotinamide metabolism: 12, 8
- Alanine, aspartate and glutamate metabolism: 11, 15
- Phenylalanine, tyrosine and tryptophan biosynthesis: 11, 8
- Terpenoid backbone biosynthesis: 11, 8
- Ubiquinone and other terpenoid-quinone biosynthesis: 10, 4
- Cysteine and methionine metabolism: 9, 11
- Pantothenate and CoA biosynthesis: 9, 5
- Arginine and proline metabolism: 8, 12
- One carbon pool by folate: 8, 7
- Glyoxylate and dicarboxylate metabolism: 8, 8
- Galactose metabolism: 7, 36
- Pyruvate metabolism: 7, 8
- Peptidoglycan biosynthesis: 6, 4
- Starch and sucrose metabolism: 6, 12
- Glycerophospholipid metabolism: 5, 3
- Vitamin B6 metabolism: 5, 4
- Citrate cycle (TCA cycle): 5, 4
- Glycerolipid metabolism: 4, 5
- Phenylalanine metabolism: 4, 7
- Methane metabolism: 3, 3
- Streptomycin biosynthesis: 3, 5
- Folate biosynthesis: 3, 4
- Propanoate metabolism: 3, 6
- Fatty acid biosynthesis: 3, 3
- Sulfur metabolism: 3, 2
- ubiquinol-8 biosynthesis (eukaryotic): 3, 0
- glycine biosynthesis II: 3, 0
- Histidine metabolism: 2, 4
- Riboflavin metabolism: 2, 1
- Carbon fixation in photosynthetic organisms: 2, 4
- Lipopolysaccharide biosynthesis: 2, 3
- Lipoic acid metabolism: 2, 1
- Inositol phosphate metabolism: 2, 2
- Butanoate metabolism: 2, 2
- Glutathione metabolism: 2, 5
- ATP biosynthesis: 2, 9
- D-Alanine metabolism: 2, 2
- Thiamine metabolism: 2, 2
- long-chain fatty acid activation: 2, 1
- D-Glutamine and D-glutamate metabolism: 2, 2
- superpathway of chorismate metabolism: 2, 0
- L-methionine biosynthesis I: 2, 0
- sulfide oxidation III (persulfide dioxygenase): 2, 0
- (aminomethyl)phosphonate degradation: 1, 3
- D-arabinose degradation II: 1, 1
- Taurine and hypotaurine metabolism: 1, 1
- 2-deoxy-D-glucose 6-phosphate degradation: 1, 2
- Cyanoamino acid metabolism: 1, 1
- Steroid hormone biosynthesis: 1, 1
- L-lysine biosynthesis I: 1, 1
- Aminoacyl-tRNA biosynthesis: 1, 1
- rubber biosynthesis: 1, 1
- glycerol degradation V: 1, 1
- ophiobolin F biosynthesis: 1, 1
- enterobacterial common antigen biosynthesis: 1, 1
- phenylmercury acetate degradation: 1, 1
- aerobic respiration I (cytochrome c): 1, 9
- Benzoate degradation: 1, 2
- Carbon fixation pathways in prokaryotes: 1, 9
- beta-Alanine metabolism: 1, 1
- 9-decynoate biosynthesis: 1, 2
- sedoheptulose bisphosphate bypass: 1, 1
- superpathway of fucose and rhamnose degradation: 1, 1
- pyruvate fermentation to acetate and lactate I: 1, 1
- methylerythritol phosphate pathway I: 1, 1
- UDP-N-acetyl-beta-L-fucosamine biosynthesis: 1, 2
- glycogen degradation I: 1, 1
- Nitrogen metabolism: 1, 0
- Lysine degradation: 1, 0
- Valine, leucine and isoleucine biosynthesis: 1, 0
- Tryptophan metabolism: 1, 0
- L-lysine degradation VII: 1, 0
- poly(ribitol phosphate) wall teichoic acid biosynthesis I (B. subtilis): 1, 0
- Biotin metabolism: 1, 0
- trehalose biosynthesis I: 1, 0
- pyridoxal 5'-phosphate biosynthesis II: 1, 0
- L-cysteine degradation II: 1, 0
- sulfur oxidation II (Fe+3-dependent): 1, 0

Biomass reaction biomass: 0.00719528 Siroheme + 0.00719528 Mn2+ + 0.0544956 L-Tryptophan + 0.00309563 glycerol teichoic acid (n=45), linked, unsubstituted + 0.0251172 Phosphatidylglycerol dioctadecanoyl + 0.00309563 Stearoyllipoteichoic acid (n=24), linked, glucose substituted + 0.0251172 phosphatidylethanolamine dioctadecanoyl + 0.00719528 Heme + 0.0251172 Stearoylcardiolipin (B. subtilis) + 0.00309563 glycerol teichoic acid (n=45), linked, D-ala substituted + 0.00309563 tcam + 0.00719528 Ca2+ + 0.00309563 Stearoyllipoteichoic acid (n=24), linked, D-alanine substituted + 0.00719528 Cl- + 0.00719528 5-Methyltetrahydrofolate + 0.323695 L-Lysine + 0.00309563 glycerol teichoic acid (n=45), linked, glucose substituted + 0.0116907 dGTP + 0.00719528 S-Adenosyl-L-methionine + 0.409331 Glycine + 0.176189 L-Phenylalanine + RNA transcription + Protein biosynthesis + 0.161028 L-Proline + 0.00719528 Calomide + 0.00719528 Tetrahydrofolate + 0.00719528 FAD + 0.0151845 TTP + 0.0424026 GTP + 0.11104 L-Tyrosine + 0.186842 L-Threonine + 0.00309563 Stearoyllipoteichoic acid (n=24), linked, unsubstituted + 0.267561 L-Alanine + 0.00719528 Sulfate + 0.0261242 CTP + 0.261005 L-Glutamine + 41.2914 ATP + 0.00719528 NADP + 0.056954 L-Cysteine + 0.00719528 Fe2+ + 0.00719528 BIOT + 0.193398 L-Arginine + 0.00719528 Putrescine + 0.34746 L-Leucine + 0.00719528 UDP-N-acetylglucosamine + 0.00719528 CoA + 0.00719528 ACP + 0.00719528 Spermidine + 0.00309563 Stearoyllipoteichoic acid (n=24), linked, N-acetyl-D-glucosamine + 0.148326 L-Aspartate + 0.00719528 TPP + 0.00719528 Mg + 0.00309563 Bactoprenyl diphosphate + 0.00719528 NAD + DNA replication + 0.261005 L-Glutamate + 0.00309563 Peptidoglycan polymer (n subunits) + 0.0151845 dATP + 0.00719528 FMN + 0.00719528 K+ + 0.216753 L-Serine + 0.00719528 GSH + 0.00719528 Zn2+ + 0.00719528 Menaquinone 8 + 0.307716 L-Valine + 0.148326 L-Asparagine + 41.257 H+ + 0.0819482 L-Histidine + 0.113498 L-Methionine + 0.0116907 dCTP + 0.00719528 Riboflavin + 0.270429 L-Isoleucine + 0.0282247 UTP + 0.00719528 fe3 + 0.00719528 10-Formyltetrahydrofolate + 0.00719528 Ubiquinone-8 + 0.00719528 Co2+ + 0.00719528 Cu2+ + 0.00719528 Pyridoxal phosphate + 0.00719528 2-Demethylmenaquinone 8 => 0.00719528 apo-ACP + 0.00719528 Dimethylbenzimidazole + Biomass + 0.00719528 Cobinamide + 41.2498 Phosphate + 41.257 ADP + 0.0123825 Peptidoglycan polymer (n-1 subunits) + 45.354 H2O + 0.184897 PPi